ABC transporters - Erythrobacter sp. 3-20A1M
KEGG pathway eryz02010
Organism: Erythrobacter sp. 3-20A1M (Prokaryotes > Bacteria > Alphaproteobacteria > Erythrobacter)
Genes are placed on KEGG's reference pathway by orthology. The organism may not use every step.
Only part of this genome's gene assignments is listed here.
Class: Environmental Information Processing > Membrane transport

Interactions and regulation (reference wiring, genes placed by orthology)
- Sulfate/Thiosulfate is linked to the complex of cysA + cysT (relation type not given).
- Orthophosphate is linked to the complex of F7D01_14125 [pstB] + pstA + pstC (relation type not given).
- Lipopolysaccharide is linked to the complex of lptB + lptG + lptF (relation type not given).
- Heme is linked to ccmA (relation type not given).
- Betaine/Choline/L-Proline is linked to F7D01_05215 [opuA] (relation type not given).
- L-Arabinose is linked to the complex of F7D01_11855 [araG] + araH (relation type not given).

Genes
- F7D01_14125: phosphate ABC transporter ATP-binding protein [K02036; EC 7.3.2.1]
- pstC (F7D01_14135): phosphate transport system permease protein [K02037]
- pstA (F7D01_14130): phosphate transport system permease protein [K02038]
- cysA (F7D01_03840): (GenBank) sulfate ABC transporter ATP-binding protein [K02045; EC 7.3.2.3]
- cysT (F7D01_03850): sulfate/thiosulfate transport system permease protein [K02046]
- ccmA (F7D01_03040): (GenBank) heme ABC exporter ATP-binding protein CcmA [K02193; EC 7.6.2.5]
- F7D01_05215: ATP-binding cassette domain-containing protein [K05847; EC 7.6.2.9]
- lptB (F7D01_08890): (GenBank) LPS export ABC transporter ATP-binding protein [K06861; EC 7.5.2.5]
- lptF (F7D01_08545): lipopolysaccharide export system permease protein [K07091]
- ftsE (F7D01_08835): cell division transport system ATP-binding protein [K09812]
- araH (F7D01_11860): L-arabinose transport system permease protein [K10538]
- F7D01_11855: L-arabinose ABC transporter ATP-binding protein AraG [K10539; EC 7.5.2.12]
- lptG (F7D01_08540): lipopolysaccharide export system permease protein [K11720]
